One subsystem of AGORA2 Lachnoclostridium nov ERR1204033, a genome-scale metabolic model of Lachnoclostridium nov ERR1204033, version 2.01: 17 reactions and 32 genes.
Reactions are grouped by the subsystem they have in other AGORA2 strains.

1. aspartate kinase, irreversible
   L-aspartate + ATP -> 4-Phospho-L-aspartate + ADP  (cytoplasm)
   Genes: ERR1204033.contigs.RAST.CDS.3193 or ERR1204033.contigs.RAST.CDS.895

2. aspartate-semialdehyde dehydrogenase, EC 1.2.1.11
   L-Aspartate 4-semialdehyde + NADP+ + phosphate <-> 4-Phospho-L-aspartate + H+ + NADPH  (cytoplasm)
   Genes: ERR1204033.contigs.RAST.CDS.417
   MetaNetX MNXR832

3. homoserine dehydrogenase (NADH), EC 1.1.1.3
   L-homoserine + NAD+ <-> L-Aspartate 4-semialdehyde + H+ + NADH  (cytoplasm)
   Genes: ERR1204033.contigs.RAST.CDS.2626 or ERR1204033.contigs.RAST.CDS.893
   MetaNetX MNXR3044

4. homoserine dehydrogenase (NADPH), EC 1.1.1.3
   L-homoserine + NADP+ <-> L-Aspartate 4-semialdehyde + H+ + NADPH  (cytoplasm)
   Genes: ERR1204033.contigs.RAST.CDS.893 or ERR1204033.contigs.RAST.CDS.2626
   MetaNetX MNXR3045

5. 3-Phospho-D-glycerateNAD+ 2-oxidoreductase, EC 1.1.1.95
   3-Phospho-D-glycerate + NAD+ <-> 3-phosphonatooxypyruvate(3-) + H+ + NADH  (cytoplasm)
   Genes: ERR1204033.contigs.RAST.CDS.578 or ERR1204033.contigs.RAST.CDS.2992 or ERR1204033.contigs.RAST.CDS.2426 or ERR1204033.contigs.RAST.CDS.2668 or ERR1204033.contigs.RAST.CDS.3429 or ERR1204033.contigs.RAST.CDS.1707 or ERR1204033.contigs.RAST.CDS.1729 or ERR1204033.contigs.RAST.CDS.604 or ERR1204033.contigs.RAST.CDS.2145 or ERR1204033.contigs.RAST.CDS.915
   MetaNetX MNXR4184

6. Phosphoserine Transaminase, EC 2.6.1.52
   3-phosphonatooxypyruvate(3-) + L-glutamate -> 2-Oxoglutarate + O-Phospho-L-serine  (cytoplasm)
   Genes: ERR1204033.contigs.RAST.CDS.2991
   Rhea 14332; KEGG R04173; MetaNetX MNXR103225

7. Phosphoserine Phosphatase (L-Serine), EC 3.1.3.3
   H2O + O-Phospho-L-serine -> phosphate + L-serine  (cytoplasm)
   Genes: ERR1204033.contigs.RAST.CDS.3036
   Rhea 21211; KEGG R00582; MetaNetX MNXR103260

8. Glycine Hydroxymethyltransferase, Reversible, EC 2.1.2.1
   L-serine + 5,6,7,8-Tetrahydrofolate <-> Glycine + H2O + 5,10-Methylenetetrahydrofolate  (cytoplasm)
   Genes: ERR1204033.contigs.RAST.CDS.2570
   Rhea 15484; KEGG R00945; MetaNetX MNXR100142

9. glycine-cleavage complex, EC 1.4.4.2
   Glycine + H+ + Lipoylprotein -> S-Aminomethyldihydrolipoylprotein + CO2  (cytoplasm)
   Genes: ERR1204033.contigs.RAST.CDS.502 or ERR1204033.contigs.RAST.CDS.503
   MetaNetX MNXR55549

10. glycine cleavage complex, EC 2.1.2.10
   S-Aminomethyldihydrolipoylprotein + 5,6,7,8-Tetrahydrofolate -> Dihydrolipolprotein + 5,10-Methylenetetrahydrofolate + Ammonium  (cytoplasm)
   Genes: ERR1204033.contigs.RAST.CDS.505 and ERR1204033.contigs.RAST.CDS.504
   MetaNetX MNXR82977

11. glycine-cleavage complex, EC 1.8.1.4
   Dihydrolipolprotein + NAD+ -> H+ + Lipoylprotein + NADH  (cytoplasm)
   Genes: ERR1204033.contigs.RAST.CDS.501 or ERR1204033.contigs.RAST.CDS.2674 or (ERR1204033.contigs.RAST.CDS.504 and unknown gene) or (ERR1204033.contigs.RAST.CDS.503 and ERR1204033.contigs.RAST.CDS.504 and ERR1204033.contigs.RAST.CDS.502)
   MetaNetX MNXR2572

12. glycine C-acetyltransferase, EC 2.3.1.29
   Acetyl-CoA + Glycine <-> L-2-amino-3-oxobutanoic acid + CoA  (cytoplasm)
   Genes: ERR1204033.contigs.RAST.CDS.1079
   MetaNetX MNXR69171

13. Threonine Aldolase, EC 4.1.2.5
   L-threonine <-> Acetaldehyde + Glycine  (cytoplasm)
   Genes: ERR1204033.contigs.RAST.CDS.149
   MetaNetX MNXR5055

14. d_Serine deaminase, EC 4.3.1.18
   D-serine -> Ammonium + Pyruvate  (cytoplasm)
   Genes: ERR1204033.contigs.RAST.CDS.1502
   MetaNetX MNXR84189

15. Threonine Synthase, EC 4.2.3.1
   H2O + O-phosphonato-L-homoserine(2-) -> phosphate + L-threonine  (cytoplasm)
   Genes: ERR1204033.contigs.RAST.CDS.772
   KEGG R01466; MetaNetX MNXR104846

16. L-threonine dehydrogenase, EC 1.1.1.103
   NAD+ + L-threonine -> L-2-amino-3-oxobutanoic acid + H+ + NADH  (cytoplasm)
   Genes: ERR1204033.contigs.RAST.CDS.2454 or ERR1204033.contigs.RAST.CDS.1681 or ERR1204033.contigs.RAST.CDS.1080
   MetaNetX MNXR69968

17. L-Threonine Deaminase, EC 4.3.1.19
   L-threonine -> 2-Oxobutanoate + Ammonium  (cytoplasm)
   Genes: ERR1204033.contigs.RAST.CDS.3096
   KEGG R00996; MetaNetX MNXR104714

Genes: ERR1204033.contigs.RAST.CDS.417, ERR1204033.contigs.RAST.CDS.3193, ERR1204033.contigs.RAST.CDS.895, ERR1204033.contigs.RAST.CDS.502, ERR1204033.contigs.RAST.CDS.503, ERR1204033.contigs.RAST.CDS.505, ERR1204033.contigs.RAST.CDS.504, ERR1204033.contigs.RAST.CDS.501, ERR1204033.contigs.RAST.CDS.2674, ERR1204033.contigs.RAST.CDS.2570, ERR1204033.contigs.RAST.CDS.1079, ERR1204033.contigs.RAST.CDS.2626, ERR1204033.contigs.RAST.CDS.893, ERR1204033.contigs.RAST.CDS.578, ERR1204033.contigs.RAST.CDS.2992, ERR1204033.contigs.RAST.CDS.2426, ERR1204033.contigs.RAST.CDS.2668, ERR1204033.contigs.RAST.CDS.3429, ERR1204033.contigs.RAST.CDS.1707, ERR1204033.contigs.RAST.CDS.1729, ERR1204033.contigs.RAST.CDS.604, ERR1204033.contigs.RAST.CDS.2145, ERR1204033.contigs.RAST.CDS.915, ERR1204033.contigs.RAST.CDS.2991, ERR1204033.contigs.RAST.CDS.3036, ERR1204033.contigs.RAST.CDS.1502, ERR1204033.contigs.RAST.CDS.149, ERR1204033.contigs.RAST.CDS.2454, ERR1204033.contigs.RAST.CDS.1681, ERR1204033.contigs.RAST.CDS.1080, ERR1204033.contigs.RAST.CDS.3096, ERR1204033.contigs.RAST.CDS.772

Subsystem: Glycine, serine, alanine, and threonine metabolism